Model Exported from COBRA Toolbox (emilpaulitz/PCM): Pentose phosphate pathway
Organism: an organism or community that the file does not name
10 reactions and 4 genes.

- H2O, water + Glucono-delta-lactone-6-phosphate + 0.00244648 prot_G01253 → H+, proton + 6-Phospho-D-gluconate in the chloroplast. 6-Phosphogluconolactonase (EC 3.1.1.31), encoded by ATZin9_5G31090. Rhea 12556, 12557; KEGG R02035; MetaNetX MNXR188641.
- Adenosine 5-triphosphate + H+, proton + D-Fructose 6-phosphate + 0.22662 prot_G00419 → Adenosine 5-diphosphate + Fructose 1,6-bisphosphate in the chloroplast. ATP:D-fructose-6-phosphate 1-phosphotransferase (EC 2.7.1.11), encoded by ATZin9_2G23370. Rhea 16109, 16110; KEGG R00756; MetaNetX MNXR145952.
- Adenosine 5-triphosphate + H+, proton + D-Fructose 6-phosphate + 0.226847 prot_G01424 → Adenosine 5-diphosphate + Fructose 1,6-bisphosphate in the chloroplast. ATP:D-fructose-6-phosphate 1-phosphotransferase (EC 2.7.1.11), encoded by ATZin9_5G59760. Rhea 16109, 16110; KEGG R00756; MetaNetX MNXR145952.
- 2 H+, proton + D-Ribose 5-phosphate + 0.0474518 prot_Q9SCY0 → alpha-D-Ribose 1-phosphate in the chloroplast. D-Ribose 1,5-phosphomutase (reversible) (EC 5.4.2.2), encoded by At5g51820. Rhea 18793, 18794; KEGG R01057; MetaNetX MNXR189820.
- alpha-D-Ribose 1-phosphate + 0.0474518 prot_Q9SCY0 → 2 H+, proton + D-Ribose 5-phosphate in the chloroplast. D-Ribose 1,5-phosphomutase (EC 5.4.2.2), encoded by At5g51820. Rhea 18793, 18794; KEGG R01057; MetaNetX MNXR189820.
- H2O, water + Nicotinamide adenine dinucleotide phosphate + Glyceraldehyde 3-phosphate + 0.447453 prot_standard → Nicotinamide adenine dinucleotide phosphate - reduced + 2 H+, proton + 3-Phosphoglycerate in the chloroplast. D-glyceraldehyde 3-phosphate:NADP+ oxidoreductase (EC 1.2.1.9, 1.2.1.90), no gene assigned. Rhea 14669, 14670; KEGG R01058; MetaNetX MNXR147145. Imported from aragem model, gpr from Uniprot
- beta-D-Glucose + Nicotinamide adenine dinucleotide + 0.447453 prot_standard → Nicotinamide adenine dinucleotide - reduced + H+, proton + D-Glucono-1,5-lactone in the chloroplast. beta-D-glucose:NAD+ 1-oxoreductase (EC 1.1.1.47), no gene assigned. KEGG R01520; MetaNetX MNXR107038. Evidence and GPR from Uniprot or BRENDA
- H2O, water + D-Glucono-1,5-lactone + 0.447453 prot_standard → D-Gluconic acid in the chloroplast. D-glucono-1,5-lactone lactonohydrolase (EC 3.1.1.17), no gene assigned. Rhea 10440, 10441; KEGG R01519; MetaNetX MNXR147357. Evidence and GPR from Uniprot or BRENDA
- Adenosine 5-triphosphate + D-Gluconic acid + 0.447453 prot_standard → Adenosine 5-diphosphate + 2 H+, proton + 6-Phospho-D-gluconate in the chloroplast. ATP:D-gluconate 6-phosphotransferase (EC 2.7.1.12), no gene assigned. Rhea 19433, 19434; KEGG R01737; MetaNetX MNXR100390. Evidence and GPR from Uniprot or BRENDA
- Nicotinamide adenine dinucleotide phosphate + beta-D-Glucose + 0.447453 prot_standard → Nicotinamide adenine dinucleotide phosphate - reduced + H+, proton + D-Glucono-1,5-lactone in the chloroplast. beta-D-glucose:NADP+ 1-oxoreductase (EC 1.1.1.47), no gene assigned. KEGG R01521; MetaNetX MNXR107039. Evidence and GPR from Uniprot or BRENDA